# Alanine, aspartate and glutamate metabolism - Salmonella enterica subsp. enterica serovar Typhi Ty2
KEGG pathway stt00250
Organism: Salmonella enterica subsp. enterica serovar Typhi Ty2 (Prokaryotes > Bacteria > Enterobacteria > Salmonella)
Genes are placed on KEGG's reference pathway by orthology. The organism may not use every step.
Class: Metabolism > Amino acid metabolism

[GABA (gamma-Aminobutyrate) shunt (module M00027, partly present)]
Step 1: L-Glutamate => 4-Aminobutanoate. Reaction R00261. No gene is listed for this step.
Step 2: 4-Aminobutanoate <=> Succinate semialdehyde. 4-Aminobutanoate + 2-Oxoglutarate <=> Succinate semialdehyde + L-Glutamate (R01648, EC 2.6.1.19). Catalysed by 4-aminobutyrate aminotransferase / (S)-3-amino-2-methylpropionate transaminase / 5-aminovalerate transaminase: gabT (t2687).
Step 3: Succinate semialdehyde => Succinate. Succinate semialdehyde + NAD+ + H2O <=> Succinate + NADH + H+ (R00713, EC 1.2.1.16, 1.2.1.24). Catalysed by succinate-semialdehyde dehydrogenase / glutarate-semialdehyde dehydrogenase: gabD (t2686); succinate-semialdehyde dehydrogenase: t1445. Alternatively: Succinate semialdehyde + NADP+ + H2O <=> Succinate + NADPH + H+ (R00714, EC 1.2.1.16, 1.2.1.79). Catalysed by succinate-semialdehyde dehydrogenase / glutarate-semialdehyde dehydrogenase: gabD; succinate-semialdehyde dehydrogenase: t1445.

[Further reactions]
L-Glutamate <=> Ammonia + 2-Oxoglutarate. L-Glutamate + NAD+ + H2O <=> 2-Oxoglutarate + Ammonia + NADH + H+ (R00243, EC 1.4.1.3). Catalysed by glutamate dehydrogenase (NAD(P)+): gdhA (t1082).
L-Glutamate <=> Ammonia + 2-Oxoglutarate. L-Glutamate + NADP+ + H2O <=> 2-Oxoglutarate + Ammonia + NADPH + H+ (R00248, EC 1.4.1.13, 1.4.1.3, 1.4.1.4). Catalysed by glutamate dehydrogenase (NAD(P)+): gdhA; glutamate dehydrogenase (NADP+): gdhA (t1178); glutamate synthase (NADPH) large chain: gltB (t3247); glutamate synthase (NADPH) small chain: gltD (t3248).
L-Glutamine + 2-Oxoglutarate => L-Glutamate. 2 L-Glutamate + NADP+ <=> L-Glutamine + 2-Oxoglutarate + NADPH + H+ (R00114, EC 1.4.1.13). Catalysed by glutamate synthase (NADPH) large chain: gltB; glutamate synthase (NADPH) small chain: gltD.
L-Glutamate => L-Glutamine. ATP + L-Glutamate + Ammonia <=> ADP + Orthophosphate + L-Glutamine (R00253, EC 6.3.1.2). Catalysed by glutamine synthetase: glnA (t3614).
L-Glutamine => Ammonia + L-Glutamate. L-Glutamine + H2O <=> L-Glutamate + Ammonia (R00256, EC 3.5.1.2, 6.3.5.5). Catalysed by glutaminase: t1446; carbamoyl-phosphate synthase large subunit: carB (t0068); carbamoyl-phosphate synthase small subunit: carA (t0067).
L-Glutamine => Carbamoyl phosphate. 2 ATP + L-Glutamine + HCO3- + H2O <=> 2 ADP + Orthophosphate + L-Glutamate + Carbamoyl phosphate (R00575, EC 6.3.5.5). Catalysed by carbamoyl-phosphate synthase large subunit: carB; carbamoyl-phosphate synthase small subunit: carA.
2-Oxoglutaramate => 2-Oxoglutarate. 2-Oxoglutaramate + H2O <=> 2-Oxoglutarate + Ammonia (R00269, EC 3.5.1.3). Catalysed by omega-amidase: t2542.
L-Glutamine => D-Glucosamine 6-phosphate. L-Glutamine + D-Fructose 6-phosphate <=> L-Glutamate + D-Glucosamine 6-phosphate (R00768, EC 2.6.1.16). Catalysed by glutamine---fructose-6-phosphate transaminase (isomerizing): glmS (t3658).
L-Glutamine => 5-Phosphoribosylamine. 5-Phosphoribosylamine + Diphosphate + L-Glutamate <=> L-Glutamine + 5-Phospho-alpha-D-ribose 1-diphosphate + H2O (R01072, EC 2.4.2.14). Catalysed by amidophosphoribosyltransferase: purF (t0502).
(S)-1-Pyrroline-5-carboxylate <=> L-Glutamate. (S)-1-Pyrroline-5-carboxylate + NAD+ + 2 H2O <=> L-Glutamate + NADH + H+ (R00707, EC 1.2.1.88). Catalysed by RHH-type transcriptional regulator, proline utilization regulon repressor / proline dehydrogenase / delta 1-pyrroline-5-carboxylate dehydrogenase: putA (t1797).
(S)-1-Pyrroline-5-carboxylate <=> L-Glutamate. (S)-1-Pyrroline-5-carboxylate + NADP+ + 2 H2O <=> L-Glutamate + NADPH + H+ (R00708, EC 1.2.1.88). Catalysed by RHH-type transcriptional regulator, proline utilization regulon repressor / proline dehydrogenase / delta 1-pyrroline-5-carboxylate dehydrogenase: putA.
L-Alanine <=> Pyruvate. L-Alanine + 2-Oxoglutarate <=> Pyruvate + L-Glutamate (R00258, EC 2.6.1.2). Catalysed by alanine-synthesizing transaminase: t0533.
2-Oxosuccinamate => Oxaloacetate. 2-Oxosuccinamate + H2O <=> Oxaloacetate + Ammonia (R00348, EC 3.5.1.3). Catalysed by omega-amidase: t2542.
L-Aspartate <=> Oxaloacetate. L-Aspartate + 2-Oxoglutarate <=> Oxaloacetate + L-Glutamate (R00355, EC 2.6.1.1). Catalysed by aspartate aminotransferase: aspC (t1936).
L-Aspartate => Oxaloacetate. L-Aspartate + H2O + Oxygen <=> Oxaloacetate + Ammonia + Hydrogen peroxide (R00357, EC 1.4.3.16). Catalysed by L-aspartate oxidase: nadB (t0269).
L-Aspartate => L-Asparagine. ATP + L-Aspartate + Ammonia <=> AMP + Diphosphate + L-Asparagine (R00483, EC 6.3.1.1). Catalysed by aspartate--ammonia ligase: asnA (t3642).
L-Asparagine => L-Aspartate. L-Asparagine + H2O <=> L-Aspartate + Ammonia (R00485, EC 3.5.1.1). Catalysed by L-asparaginase: ansA (t1173), ansB (t3018); L-asparaginase / beta-aspartyl-peptidase: ybiK (t2042).
L-Aspartate => Fumarate. L-Aspartate <=> Fumarate + Ammonia (R00490, EC 4.3.1.1). Catalysed by aspartate ammonia-lyase: aspA (t4377).
L-Aspartate <=> D-Aspartate (R00491, EC 5.1.1.13). Catalysed by aspartate racemase: t4560.
L-Aspartate <=> L-Asparagine. ATP + L-Aspartate + L-Glutamine + H2O <=> AMP + Diphosphate + L-Asparagine + L-Glutamate (R00578, EC 6.3.5.4). Catalysed by asparagine synthase (glutamine-hydrolysing): asnB (t2195).
L-Aspartate => N6-(1,2-Dicarboxyethyl)-AMP. GTP + IMP + L-Aspartate <=> GDP + Orthophosphate + N6-(1,2-Dicarboxyethyl)-AMP (R01135, EC 6.3.4.4). Catalysed by adenylosuccinate synthase: purA (t4417).
N6-(1,2-Dicarboxyethyl)-AMP => Fumarate. N6-(1,2-Dicarboxyethyl)-AMP <=> Fumarate + AMP (R01083, EC 4.3.2.2). Catalysed by adenylosuccinate lyase: purB (t1688).
L-Aspartate => N-Carbamoyl-L-aspartate. Carbamoyl phosphate + L-Aspartate <=> Orthophosphate + N-Carbamoyl-L-aspartate (R01397, EC 2.1.3.2). Catalysed by aspartate carbamoyltransferase catalytic subunit: pyrB (t4495); aspartate carbamoyltransferase regulatory subunit: pyrI (t4494).
L-Aspartate => N-(L-Arginino)succinate. ATP + L-Citrulline + L-Aspartate <=> AMP + Diphosphate + N-(L-Arginino)succinate (R01954, EC 6.3.4.5). Catalysed by argininosuccinate synthase: argG (t3208).
N-(L-Arginino)succinate => Fumarate. N-(L-Arginino)succinate <=> Fumarate + L-Arginine (R01086, EC 4.3.2.1). Catalysed by argininosuccinate lyase: argH (t3501).

[Compounds on the reference map, across all species]
Ammonia; Pyruvate; L-Glutamate; 2-Oxoglutarate; Oxaloacetate; L-Alanine; Succinate; L-Aspartate; L-Glutamine; Fumarate; L-Asparagine; Citrate; Carbamoyl phosphate; Succinate semialdehyde; 4-Aminobutanoate; D-Glucosamine 6-phosphate; D-Aspartate; N-Carbamoyl-L-aspartate; 2-Oxoglutaramate; N-Acetyl-L-aspartate; 2-Oxosuccinamate; 5-Phosphoribosylamine; N-(L-Arginino)succinate; N6-(1,2-Dicarboxyethyl)-AMP; (S)-1-Pyrroline-5-carboxylate; N-Acetylaspartylglutamate; beta-Citryl-L-glutamate; N-Acetylaspartylglutamylglutamate

[Related pathways]
Glycolysis / Gluconeogenesis; Citrate cycle (TCA cycle); Arginine biosynthesis; Purine metabolism; Pyrimidine metabolism; Glycine, serine and threonine metabolism; Monobactam biosynthesis; Lysine biosynthesis; Arginine and proline metabolism; Histidine metabolism; beta-Alanine metabolism; Cyanoamino acid metabolism; D-Amino acid metabolism; Glutathione metabolism; Amino sugar and nucleotide sugar metabolism; Pyruvate metabolism; Glyoxylate and dicarboxylate metabolism; Butanoate metabolism; C5-Branched dibasic acid metabolism; Nicotinate and nicotinamide metabolism; Pantothenate and CoA biosynthesis; Porphyrin metabolism; Nitrogen metabolism
